One subsystem of Model Exported from COBRA Toolbox (emilpaulitz/PCM), a genome-scale metabolic model of an organism or community that the file does not name: 8 reactions and 2 genes.

reaction | equation | compartment | EC | gene rule | PMID
2-oxoglutarate:NAD+ 2-oxidoreductase (CoA-succinylating); | alpha-Ketoglutarate, 2-Oxoglutarate + Coenzyme A + Nicotinamide adenine dinucleotide + 0.447846 prot_standard → Nicotinamide adenine dinucleotide - reduced + Succinyl-CoA + CO2, carbon dioxide | chloroplast | 1.2.1.105 | - | -
(S)-malate:NAD+ oxidoreductase | Malate + Nicotinamide adenine dinucleotide + 0.00206286 prot_G00721 → Nicotinamide adenine dinucleotide - reduced + Oxaloacetate + H+, proton | chloroplast | 1.1.1.37 | ATYo_0_3G42890 | -
(S)-malate:NAD+ oxidoreductase (reversible) | Nicotinamide adenine dinucleotide - reduced + Oxaloacetate + H+, proton + 0.0021426 prot_G00721 → Malate + Nicotinamide adenine dinucleotide | chloroplast | 1.1.1.37 | ATYo_0_3G42890 | -
(S)-malate hydro-lyase (fumarate-forming) | Malate + 0.447846 prot_standard → H2O, water + Fumarate | chloroplast | 4.2.1.2 | - | -
acetyl-CoA:oxaloacetate C-acetyltransferase (thioester-hydrolysing) | H2O, water + [FA0705] CoA 2:0 [Acetyl coenzyme A] + Oxaloacetate + 0.447846 prot_standard → H+, proton + Citrate + Coenzyme A | chloroplast | 2.3.3.1, 2.3.3.3, 2.3.3.5, 2.3.3.16 | - | -
citrate hydro-lyase (cis-aconitate-forming) | Citrate + 4.73255 prot_G00460 → H2O, water + cis-Aconitate | chloroplast | 4.2.1.3 | ATYo_0_2G13530 | -
(S)-malate hydro-lyase (fumarate-forming) (reversible) | H2O, water + Fumarate + 0.447846 prot_standard → Malate | chloroplast | 4.2.1.2 | - | -
citrate hydro-lyase (cis-aconitate-forming) (reversible) | H2O, water + cis-Aconitate + 4.82356 prot_G00460 → Citrate | chloroplast | 4.2.1.3 | ATYo_0_2G13530 | -

Subsystem: MetaCyc:TCA cycle II (plants and fungi)